EMBL GEMs Thermus scotoductus SA 01: Nucleotide Metabolism
Organism: Thermus scotoductus SA 01
3 reactions and 3 genes.
The model file names no subsystems; reactions are grouped by the subsystem or pathway that their identifiers have in BiGG, VMH, KEGG or MetaCyc, so a group may be only a fragment of its pathway.

1. Adenylate kinase (Inorganic triphosphate), EC 2.7.4.3
   AMP + Inorganic triphosphate <-> ADP + Diphosphate  (cytosol)
   Genes: WP_015718089.1

2. CTP synthase  NH3, EC 6.3.4.2
   ATP + Ammonium + UTP -> ADP + CTP + 2 H+ + Phosphate  (cytosol)
   Genes: WP_015717985.1

3. 5-Methylcytosine aminohydrolase, EC 3.5.4.1
   H+ + H2O + 5-Methylcytosine <-> Ammonium + Thymine  (cytosol)
   Genes: WP_015717824.1